Fatty Acid Degradation in Burkholderia cepacia
Subsystem of 292.0 (lanl/friendlyNets), a genome-scale metabolic model of Burkholderia cepacia. It holds 12 reactions and 44 genes.
The model file names no subsystems; reactions are grouped by the subsystem or pathway that their identifiers have in BiGG, VMH, KEGG or MetaCyc, so a group may be only a fragment of its pathway.

1. Octanoyl-CoA:oxygen 2-oxidoreductase, EC 1.3.3.6, 1.3.99.-, 1.3.99.13
   Octanoyl-CoA + FAD + H+ <-> (2E)-Octenoyl-CoA + FADH2  (cytosol)
   Genes: WP_069255052.1 or WP_060055943.1 or WP_069254675.1 or WP_069253661.1 or WP_069253519.1 or WP_069254728.1 or WP_069253117.1 or WP_069254581.1 or WP_069254466.1 or WP_060232700.1 or WP_021158039.1 or WP_021160073.1 or WP_059686376.1 or WP_069254991.1 or WP_048020505.1 or WP_069254580.1 or WP_021159434.1 or WP_069253814.1

2. (S)-3-Hydroxybutanoyl-CoA:NAD+ oxidoreductase, EC 1.1.1.211, 1.1.1.35
   NAD + (S)-3-Hydroxybutyryl-CoA <-> NADH + H+ + Acetoacetyl-CoA  (cytosol)
   Genes: BURCE16_RS14810 or WP_069253357.1 or WP_069253956.1 or WP_060126890.1 or WP_021158423.1 or WP_081332399.1 or WP_021159674.1 or WP_059496830.1 or WP_060126890.1 or WP_069254848.1 or WP_021157068.1 or WP_048025084.1 or WP_069253956.1 or WP_042976285.1 or WP_060233226.1 or BURCE16_RS15785 or WP_231127712.1

3. Acetyl-CoA:acetyl-CoA C-acetyltransferase, EC 2.3.1.9
   2 Acetyl-CoA <-> CoA + Acetoacetyl-CoA  (cytosol)
   Genes: WP_027787172.1 or WP_069254579.1 or WP_069254582.1 or WP_059683709.1 or WP_059468327.1 or WP_069253953.1 or WP_060233192.1 or pcaF or WP_059683709.1 or WP_069253577.1 or WP_069254579.1 or WP_069254582.1 or WP_059468327.1 or WP_069254699.1

4. Lauroyl-CoA:(acceptor) 2,3-oxidoreductase, EC 1.3.3.6, 1.3.99.-, 1.3.99.13
   Lauroyl-CoA + FAD + H+ <-> (2E)-Dodecenoyl-CoA + FADH2  (cytosol)
   Genes: WP_069255052.1 or WP_060055943.1 or WP_069254675.1 or WP_069253661.1 or WP_069253519.1 or WP_069254728.1 or WP_069253117.1 or WP_069254581.1 or WP_069254466.1 or WP_060232700.1 or WP_021158039.1 or WP_021160073.1 or WP_059686376.1 or WP_069254991.1 or WP_048020505.1 or WP_069254580.1 or WP_021159434.1 or WP_069253814.1

5. Decanoyl-CoA:(acceptor) 2,3-oxidoreductase, EC 1.3.3.6, 1.3.99.-, 1.3.99.13
   Decanoyl-CoA + FAD + H+ <-> FADH2 + (2E)-Decenoyl-CoA  (cytosol)
   Genes: WP_069255052.1 or WP_060055943.1 or WP_069254675.1 or WP_069253661.1 or WP_069253519.1 or WP_069254728.1 or WP_069253117.1 or WP_069254581.1 or WP_069254466.1 or WP_060232700.1 or WP_021158039.1 or WP_021160073.1 or WP_059686376.1 or WP_069254991.1 or WP_048020505.1 or WP_069254580.1 or WP_021159434.1 or WP_069253814.1

6. Glutaryl-CoA:(acceptor) 2,3-oxidoreductase (decarboxylating), EC 1.3.99.7
   Glutaryl-CoA + FAD + H+ -> Crotonyl-CoA + CO2 + FADH2  (cytosol)
   Genes: WP_069255052.1 or WP_060055943.1 or WP_069254675.1 or WP_069253661.1 or WP_069253519.1 or WP_069254728.1 or WP_069253117.1 or WP_069254581.1 or WP_069254466.1 or WP_060232700.1 or WP_021158039.1 or WP_021160073.1 or WP_059686376.1 or WP_069254991.1 or WP_069253252.1

7. Butanoyl-CoA:oxygen 2-oxidoreductase, EC 1.3.3.6, 1.3.8.1, 1.3.99.-
   Crotonyl-CoA + FADH2 -> Butyryl-CoA + FAD + H+  (cytosol)
   Genes: WP_069255052.1 or WP_060055943.1 or WP_069254675.1 or WP_069253661.1 or WP_069253519.1 or WP_069254728.1 or WP_069253117.1 or WP_069254581.1 or WP_069254466.1 or WP_060232700.1 or WP_021158039.1 or WP_021160073.1 or WP_059686376.1 or WP_069254991.1

8. (S)-3-Hydroxybutanoyl-CoA hydro-lyase, EC 4.2.1.-, 4.2.1.17, 4.2.1.55
   (S)-3-Hydroxybutyryl-CoA <-> H2O + Crotonyl-CoA  (cytosol)
   Genes: WP_021158423.1 or WP_081332399.1 or WP_021159674.1 or WP_059496830.1 or WP_060126890.1 or WP_069254848.1 or WP_021157068.1 or WP_048025084.1 or WP_069253956.1 or WP_042976285.1 or WP_060233226.1 or BURCE16_RS15785 or WP_231127712.1

9. Tetradecanoyl-CoA:(acceptor) 2,3-oxidoreductase, EC 1.3.3.6, 1.3.99.-, 1.3.99.13
   FAD + H+ + Myristoyl-CoA <-> FADH2 + (2E)-Tetradecenoyl-CoA  (cytosol)
   Genes: WP_069255052.1 or WP_060055943.1 or WP_069254675.1 or WP_069253661.1 or WP_069253519.1 or WP_069254728.1 or WP_069253117.1 or WP_069254581.1 or WP_069254466.1 or WP_060232700.1 or WP_021158039.1 or WP_021160073.1 or WP_059686376.1 or WP_069254991.1 or WP_048020505.1 or WP_069254580.1 or WP_021159434.1 or WP_069253814.1

10. (S)-3-Hydroxybutanoyl-CoA 3-epimerase, EC 5.1.2.3
   (S)-3-Hydroxybutyryl-CoA <-> (R)-3-Hydroxybutanoyl-CoA  (cytosol)
   Genes: WP_069253956.1 or WP_060126890.1

11. Palmitoyl-CoA:oxygen 2-oxidoreductase, EC 1.3.3.6, 1.3.8.9, 1.3.99.-
   FAD + H+ + Palmitoyl-CoA <-> FADH2 + (2E)-Hexadecenoyl-CoA  (cytosol)
   Genes: WP_069255052.1 or WP_060055943.1 or WP_069254675.1 or WP_069253661.1 or WP_069253519.1 or WP_069254728.1 or WP_069253117.1 or WP_069254581.1 or WP_069254466.1 or WP_060232700.1 or WP_021158039.1 or WP_021160073.1 or WP_059686376.1 or WP_069254991.1 or WP_048020505.1 or WP_069254580.1 or WP_021159434.1 or WP_069253814.1

12. Hexanoyl-CoA:(acceptor) 2,3-oxidoreductase, EC 1.3.3.6, 1.3.8.1, 1.3.99.-
   FAD + H+ + Hexanoyl-CoA <-> FADH2 + (2E)-Hexenoyl-CoA  (cytosol)
   Genes: WP_069255052.1 or WP_060055943.1 or WP_069254675.1 or WP_069253661.1 or WP_069253519.1 or WP_069254728.1 or WP_069253117.1 or WP_069254581.1 or WP_069254466.1 or WP_060232700.1 or WP_021158039.1 or WP_021160073.1 or WP_059686376.1 or WP_069254991.1 or WP_048020505.1 or WP_069254580.1 or WP_021159434.1 or WP_069253814.1